Glycerophospholipid metabolism in Klebsiella pneumoniae subsp pneumoniae KPNIH8 (part 1 of 2)
Subsystem of AGORA2 Klebsiella pneumoniae subsp pneumoniae KPNIH8, a genome-scale metabolic model of Klebsiella pneumoniae subsp pneumoniae KPNIH8, version 2.01. It holds 210 reactions and 91 genes.
Reactions are grouped by the subsystem they have in other AGORA2 strains.

1. 2-Acyl-1-(1-alkenyl)-sn-glycero-3-phosphate hydrolase (AAGPH)
   2-Acyl-1-(1-Alkenyl)-Sn-Glycero-3-Phosphate + H2O <-> 1-Alkenyl-2-acylglycerol + 2 H+ + phosphate  (cytoplasm)
   Genes: WP_002911505.1

2. CDPcholine:1-alkenyl-2-acylglycerol cholinephosphotransferase (AAGCPT)
   1-Alkenyl-2-acylglycerol + CDPcholine <-> Choline plasmalogen + CMP + H+  (cytoplasm)
   Genes: WP_004144121.1

3. Acetyl-CoA:1-alkyl-sn-glycero-3-phosphate 2-O-acetyltransferase (AGPAT)
   1-alkyl-sn-glycerol 3-phosphate(1-) + Acetyl-CoA + H+ <-> 2-Acetyl-1-alkyl-sn-glycero-3-phosphate + CoA  (cytoplasm)
   Genes: KPNIH8_RS08600 or WP_002901491.1 or KPNIH8_RS15280 or WP_002902981.1

4. 14-methyl-hexa-decanoyl-ACP[acyl-carrier-protein] transferase (AIHPDCOATA), EC 2.3.1.180
   14-methyl-hexa-decanoyl-ACP + CoA <-> acyl carrier protein + fa12coa,Anteiso-C17:0 CoA Anteisoheptadecanoyl-CoA  (cytoplasm)
   Genes: WP_002899289.1 or KPNIH8_RS11075 or KPNIH8_RS05745

5. 2-methylbutanoyl-CoA[acyl-carrier-protein] transferase (2MBCOATA), EC 2.3.1.180
   2-methylbutanoyl-CoA(4-) + acyl carrier protein <-> 2-methylbutanoyl-ACP,2-methylbutyryl-ACP + CoA  (cytoplasm)
   Genes: WP_002899289.1 or KPNIH8_RS05745 or KPNIH8_RS11075

6. 12-methyl-tetra-decanoyl-ACP[acyl-carrier-protein] transferase (AIPDCOATA), EC 2.3.1.180
   12-methyl-tetra-decanoyl-ACP + CoA <-> acyl carrier protein + fa4coa,Anteiso-C15:0 CoA Anteisopentadecanoyl-CoA  (cytoplasm)
   Genes: WP_002899289.1 or KPNIH8_RS05745 or KPNIH8_RS11075

7. 2-methylpropionyl-CoA[acyl-carrier-protein] transferase (IBCOATA), EC 2.3.1.180
   acyl carrier protein + isobutyryl-CoA(4-) <-> 2-methylpropionyl-ACP,isobutyryl-ACP + CoA  (cytoplasm)
   Genes: KPNIH8_RS11075 or KPNIH8_RS05745 or WP_002899289.1

8. 14-methyl-pentadecanoyl-ACP[acyl-carrier-protein] transferase (IHDCOATA), EC 2.3.1.180
   14-methyl-pentadecanoyl-ACP + CoA <-> acyl carrier protein + fa6coa,Iso-C16:0 CoA Isohexadecanoyl-CoA  (cytoplasm)
   Genes: KPNIH8_RS05745 or KPNIH8_RS11075 or WP_002899289.1

9. 15-methyl-hexa-decanoyl-ACP[acyl-carrier-protein] transferase (IHPDCOATA), EC 2.3.1.180
   15-methyl-hexa-decanoyl-ACP + CoA <-> acyl carrier protein + fa11coa, Iso-C17:0 CoA Isoheptadecanoyl-CoA  (cytoplasm)
   Genes: WP_002899289.1 or KPNIH8_RS11075 or KPNIH8_RS05745

10. 13-methyl-tetra-decanoyl-ACP[acyl-carrier-protein] transferase (IPDCOATA), EC 2.3.1.180
   13-methyl-tetra-decanoyl-ACP + CoA <-> acyl carrier protein + fa3coa,Iso-C15:0 CoA Isopentadecanoyl-CoA  (cytoplasm)
   Genes: WP_002899289.1 or KPNIH8_RS11075 or KPNIH8_RS05745

11. 12-methyl-tridecanoyl-ACP[acyl-carrier-protein] transferase (ITDCOATA), EC 2.3.1.180
   12-methyl-tridecanoyl-ACP + CoA <-> acyl carrier protein + fa1coa,Iso-C14:0 CoA Isotetradecanoyl-CoA  (cytoplasm)
   Genes: WP_002899289.1 or KPNIH8_RS11075 or KPNIH8_RS05745

12. 3-methylbutanoyl-CoA[acyl-carrier-protein] transferase (IVCOATA), EC 2.3.1.180
   acyl carrier protein + Isovaleryl-CoA <-> 3-methylbutanoyl-ACP,isovaleryl-ACP + CoA  (cytoplasm)
   Genes: WP_002899289.1 or KPNIH8_RS05745 or KPNIH8_RS11075

13. hexadecanoyl-ACP[acyl-carrier-protein] transferase (PMTCOATA), EC 2.3.1.180
   CoA + Palmitoyl-ACP (n-C16:0ACP) <-> acyl carrier protein + Palmitoyl-CoA (n-C16:0CoA)  (cytoplasm)
   Genes: KPNIH8_RS11075 or KPNIH8_RS05745 or WP_002899289.1

14. stearyl-ACP[acyl-carrier-protein] transferase (STCOATA), EC 2.3.1.180
   CoA + Octadecanoyl-ACP (n-C18:0ACP) <-> acyl carrier protein + Stearoyl-CoA (n-C18:0CoA)  (cytoplasm)
   Genes: KPNIH8_RS11075 or KPNIH8_RS05745 or WP_002899289.1

15. tetradecanoyl-ACP[acyl-carrier-protein] transferase (TDCOATA), EC 2.3.1.180
   CoA + Myristoyl-ACP (n-C14:0ACP) <-> acyl carrier protein + Tetradecanoyl-CoA (n-C14:0CoA)  (cytoplasm)
   Genes: WP_002899289.1 or KPNIH8_RS05745 or KPNIH8_RS11075

16. myristoyl-1-acylglycerol-3-phosphate O-acyltransferase (ACOAAGPAT140), EC 2.3.1.51
   1-tetradecanoyl-sn-glycerol 3-phosphate + Tetradecanoyl-CoA (n-C14:0CoA) -> CoA + 1,2-ditetradecanoyl-sn-glycerol 3-phosphate  (cytoplasm)
   Genes: KPNIH8_RS24455 or WP_002916826.1

17. CDP-diacylglycerol synthetase (n-C14:0) (DASYN140), EC 2.7.7.41
   CTP + H+ + 1,2-ditetradecanoyl-sn-glycerol 3-phosphate -> CDP-1,2-ditetradecanoylglycerol + Diphosphate  (cytoplasm)
   Genes: WP_002889318.1 or KPNIH8_RS08210

18. CDP-Diacylglycerol pyrophostatase (n-C14:0) (CDAPPA140), EC 3.6.1.26
   CDP-1,2-ditetradecanoylglycerol + H2O -> CMP + 2 H+ + 1,2-ditetradecanoyl-sn-glycerol 3-phosphate  (cytoplasm)
   Genes: KPNIH8_RS05265

19. Phosphatidylglycerol synthase (n-C14:0) (PGSA140), EC 2.7.8.5
   CDP-1,2-ditetradecanoylglycerol + Glycerol 3-phosphate -> CMP + H+ + Phosphatidylglycerophosphate (ditetradecanoyl, n-C14:0)  (cytoplasm)
   Genes: KPNIH8_RS12745 or WP_002911537.1

20. phosphatidylglycerol phosphate phosphatase (n-C14:0) (PGPP140), EC 3.1.3.27
   H2O + Phosphatidylglycerophosphate (ditetradecanoyl, n-C14:0) -> Phosphatidylglycerol (ditetradecanoyl, n-C14:0) + phosphate  (cytoplasm)
   Genes: WP_004191729.1 or KPNIH8_RS21345 or WP_002901779.1 or KPNIH8_RS08880

21. myristoyl-cardiolipin synthase (CLPNS140), EC 2.7.8.-
   2 Phosphatidylglycerol (ditetradecanoyl, n-C14:0) <-> cardiolipin (tetratetradecanoyl, n-C14:0) + Glycerol  (cytoplasm)
   Genes: KPNIH8_RS24960 or KPNIH8_RS15960

22. palmitoyl-cardiolipin synthase (CLPNS160), EC 2.7.8.-
   2 Phosphatidylglycerol (dihexadecanoyl, n-C16:0) <-> cardiolipin (tetrahexadecanoyl, n-C16:0) + Glycerol  (cytoplasm)
   Genes: KPNIH8_RS15960 or KPNIH8_RS24960

23. stearoyl-cardiolipin synthase (CLPNS180), EC 2.7.8.-
   2 Phosphatidylglycerol (dioctadecanoyl, n-C18:0) <-> cardiolipin (tetraoctadecanoyl, n-C18:0) + Glycerol  (cytoplasm)
   Genes: KPNIH8_RS15960 or KPNIH8_RS24960

24. anteisopentadecanoyl-cardiolipin synthase (CLPNSAI15), EC 2.7.8.-
   2 Phosphatidylglycerol (12-methyl-tetradecanoyl, anteiso-C15) <-> cardiolipin (12-methyl-tetradecanoyl, anteiso-C15) + Glycerol  (cytoplasm)
   Genes: KPNIH8_RS15960 or KPNIH8_RS24960

25. anteisoheptadecanoyl-cardiolipin synthase (CLPNSAI17), EC 2.7.8.-
   2 Phosphatidylglycerol (14-methyl-hexadecanoyl, anteiso-C17) <-> cardiolipin (14-methyl-hexadecanoyl, anteiso-C17) + Glycerol  (cytoplasm)
   Genes: KPNIH8_RS24960 or KPNIH8_RS15960

26. isotetradecanoyl-cardiolipin synthase (CLPNSI14), EC 2.7.8.-
   2 Phosphatidylglycerol (12-methyltridecanoyl, iso-C14) <-> cardiolipin (12-methyl-tridecanoyl, iso-C14) + Glycerol  (cytoplasm)
   Genes: KPNIH8_RS24960 or KPNIH8_RS15960

27. isopentadecanoyl-cardiolipin synthase (CLPNSI15), EC 2.7.8.-
   2 Phosphatidylglycerol (13-methyltetradecanoyl, iso-C15) <-> cardiolipin (13-methyl-tetradecanoyl, iso-C15) + Glycerol  (cytoplasm)
   Genes: KPNIH8_RS15960 or KPNIH8_RS24960

28. isohexadecanoyl-cardiolipin synthase (CLPNSI16), EC 2.7.8.-
   2 Phosphatidylglycerol (14-methylpentadecanoyl, iso-C16) <-> cardiolipin (14-methyl-pentadecanoyl, iso-C16) + Glycerol  (cytoplasm)
   Genes: KPNIH8_RS24960 or KPNIH8_RS15960

29. isoheptadecanoyl-cardiolipin synthase (CLPNSI17), EC 2.7.8.-
   2 Phosphatidylglycerol (15-methyl-hexadecanoyl, iso-C17) <-> cardiolipin (15-methyl-hexadecanoyl, iso-C17) + Glycerol  (cytoplasm)
   Genes: KPNIH8_RS24960 or KPNIH8_RS15960

30. Glycerol dehydratase (GLYCDH), EC 4.2.1.30
   Glycerol -> 3-Hydroxypropanal + H2O  (cytoplasm)
   Genes: WP_002917670.1

31. Glycerol dehydrogenase (GLYCDx), EC 1.1.1.6
   Glycerol + NAD+ -> glycerone + H+ + NADH  (cytoplasm)
   Genes: KPNIH8_RS09875 or WP_002917681.1 or WP_004146274.1 or KPNIH8_RS29940 or KPNIH8_RS24150 or KPNIH8_RS25910 or KPNIH8_RS29940 or WP_004146274.1 or KPNIH8_RS09875 or WP_002917681.1 or KPNIH8_RS25910 or KPNIH8_RS24150

32. dihydroxyacetone kinase (DHAK), EC 2.7.1.29
   ATP + glycerone -> ADP + Dihydroxyacetone phosphate + H+  (cytoplasm)
   Genes: KPNIH8_RS24130

33. Alkaline Phosphatase (ALKP), EC 3.1.3.1
   Dihydroxyacetone phosphate + H2O -> glycerone + phosphate  (cytoplasm)
   Genes: WP_002904854.1 or KPNIH8_RS21565 or WP_002902516.1 or WP_002904861.1 or WP_004232385.1 or WP_002895889.1 or WP_004151530.1

34. Glycerol-3-Phosphate Dehydrogenase (NAD) (G3PD1), EC 1.1.1.94
   Glycerol 3-phosphate + NAD+ <-> Dihydroxyacetone phosphate + H+ + NADH  (cytoplasm)
   Genes: KPNIH8_RS07180 or KPNIH8_RS07180

35. Acyl-CoA:glycerone-phosphate O-acyltransferase (GPOAT)
   Acyl coenzyme A + Dihydroxyacetone phosphate <-> 1-acylglycerone 3-phosphate(2-) + CoA + H+  (cytoplasm)
   Genes: WP_004146576.1 or KPNIH8_RS12625

36. Glycerol hydro-lyase (GLYH), EC 4.2.1.30
   Glycerol <-> H2O + (S)-lactaldehyde  (cytoplasm)
   Genes: WP_002917670.1

37. Glycerol Kinase (GLYK), EC 2.7.1.30
   ATP + Glycerol -> ADP + Glycerol 3-phosphate + H+  (cytoplasm)
   Genes: KPNIH8_RS05285 or WP_002922944.1

38. glycerol-3-phosphate acyltransferase (C12:0) (G3PAT120), EC 2.3.1.15
   Dodecanoyl-ACP (n-C12:0ACP) + Glycerol 3-phosphate -> 1-acyl-sn-glycerol 3-phosphate(2-) + acyl carrier protein  (cytoplasm)
   Genes: WP_002916866.1 or KPNIH8_RS12445 or (KPNIH8_RS24315 and KPNIH8_RS0128700)

39. 1-tetradecanoyl-sn-glycerol 3-phosphate O-acyltransferase (n-C12:0) (AGPAT120), EC 2.3.1.51
   1-acyl-sn-glycerol 3-phosphate(2-) + Dodecanoyl-ACP (n-C12:0ACP) -> acyl carrier protein + 1,2-didodecanoyl-sn-glycerol 3-phosphate  (cytoplasm)
   Genes: WP_002916826.1 or KPNIH8_RS24455

40. CDP-diacylglycerol synthetase (n-C12:0) (DASYN120), EC 2.7.7.41
   CTP + H+ + 1,2-didodecanoyl-sn-glycerol 3-phosphate -> CDP-1,2-didodecanoylglycerol + Diphosphate  (cytoplasm)
   Genes: KPNIH8_RS08210 or WP_002889318.1

41. CDP-Diacylglycerol pyrophostatase (n-C12:0) (CDAPPA120), EC 3.6.1.26
   CDP-1,2-didodecanoylglycerol + H2O -> CMP + 2 H+ + 1,2-didodecanoyl-sn-glycerol 3-phosphate  (cytoplasm)
   Genes: KPNIH8_RS05265

42. Phosphatidylglycerol synthase (n-C12:0) (PGSA120), EC 2.7.8.5
   CDP-1,2-didodecanoylglycerol + Glycerol 3-phosphate -> CMP + H+ + Phosphatidylglycerophosphate (didodecanoyl, n-C12:0)  (cytoplasm)
   Genes: WP_002911537.1 or KPNIH8_RS12745

43. phosphatidylglycerol phosphate phosphatase (n-C14:0) (PGPP120), EC 3.1.3.27
   H2O + Phosphatidylglycerophosphate (didodecanoyl, n-C12:0) -> Phosphatidylglycerol (didodecanoyl, n-C12:0) + phosphate  (cytoplasm)
   Genes: KPNIH8_RS21345 or WP_004191729.1 or WP_002901779.1 or KPNIH8_RS08880

44. Phosphatidylserine syntase (n-C12:0) (PSSA120), EC 2.7.8.8
   CDP-1,2-didodecanoylglycerol + L-serine -> CMP + H+ + phosphatidylserine (didodecanoyl, n-C12:0)  (cytoplasm)
   Genes: KPNIH8_RS07710

45. Phosphatidylserine decarboxylase (n-C12:0) (PSD120), EC 4.1.1.65
   H+ + phosphatidylserine (didodecanoyl, n-C12:0) -> CO2 + phosphatidylethanolamine (didodecanoyl, n-C12:0)  (cytoplasm)
   Genes: KPNIH8_RS02200

46. Lysophospholipase L1 (2-acylglycerophosphotidate, n-C12:0) (LPLIPAL1A120), EC 3.1.1.5
   1-acyl-sn-glycerol 3-phosphate(2-) + H2O -> laurate + Glycerol 3-phosphate + H+  (cytoplasm)
   Genes: KPNIH8_RS06885 or WP_002883412.1

47. glycerol-3-phosphate acyltransferase (C14:0) (G3PAT140), EC 2.3.1.15
   Glycerol 3-phosphate + Myristoyl-ACP (n-C14:0ACP) -> 1-tetradecanoyl-sn-glycerol 3-phosphate + acyl carrier protein  (cytoplasm)
   Genes: KPNIH8_RS12445 or WP_002916866.1 or (KPNIH8_RS0128700 and KPNIH8_RS24315)

48. 1-tetradecanoyl-sn-glycerol 3-phosphate O-acyltransferase (n-C14:0) (AGPAT140), EC 2.3.1.51
   1-tetradecanoyl-sn-glycerol 3-phosphate + Myristoyl-ACP (n-C14:0ACP) -> acyl carrier protein + 1,2-ditetradecanoyl-sn-glycerol 3-phosphate  (cytoplasm)
   Genes: WP_002916826.1 or KPNIH8_RS24455

49. Lysophospholipase L1 (2-acylglycerophosphotidate, n-C14:0) (LPLIPAL1A140), EC 3.1.1.5
   1-tetradecanoyl-sn-glycerol 3-phosphate + H2O -> Glycerol 3-phosphate + H+ + tetradecanoate (n-C14:0)  (cytoplasm)
   Genes: KPNIH8_RS06885 or WP_002883412.1

50. glycerol-3-phosphate acyltransferase (C14:1) (G3PAT141), EC 2.3.1.15
   Glycerol 3-phosphate + cis-tetradec-7-enoyl-[acyl-carrier protein] (n-C14:1) -> 1-tetradec-7-enoyl-sn-glycerol 3-phosphate + acyl carrier protein  (cytoplasm)
   Genes: WP_002916866.1 or KPNIH8_RS12445 or (KPNIH8_RS0128700 and KPNIH8_RS24315)

51. 1-tetradec-7-enoyl-sn-glycerol 3-phosphate O-acyltransferase (n-C14:1) (AGPAT141), EC 2.3.1.51
   1-tetradec-7-enoyl-sn-glycerol 3-phosphate + cis-tetradec-7-enoyl-[acyl-carrier protein] (n-C14:1) -> acyl carrier protein + 1,2-ditetradec-7-enoyl-sn-glycerol 3-phosphate  (cytoplasm)
   Genes: WP_002916826.1 or KPNIH8_RS24455

52. CDP-diacylglycerol synthetase (n-C14:1) (DASYN141), EC 2.7.7.41
   CTP + H+ + 1,2-ditetradec-7-enoyl-sn-glycerol 3-phosphate -> CDP-1,2-ditetradec-7-enoylglycerol + Diphosphate  (cytoplasm)
   Genes: WP_002889318.1 or KPNIH8_RS08210

53. CDP-Diacylglycerol pyrophostatase (n-C14:1) (CDAPPA141), EC 3.6.1.26
   CDP-1,2-ditetradec-7-enoylglycerol + H2O -> CMP + 2 H+ + 1,2-ditetradec-7-enoyl-sn-glycerol 3-phosphate  (cytoplasm)
   Genes: KPNIH8_RS05265

54. Phosphatidylglycerol synthase (n-C14:1) (PGSA141), EC 2.7.8.5
   CDP-1,2-ditetradec-7-enoylglycerol + Glycerol 3-phosphate -> CMP + H+ + Phosphatidylglycerophosphate (ditetradec-7-enoyl, n-C14:1)  (cytoplasm)
   Genes: KPNIH8_RS12745 or WP_002911537.1

55. phosphatidylglycerol phosphate phosphatase (n-C14:1) (PGPP141), EC 3.1.3.27
   H2O + Phosphatidylglycerophosphate (ditetradec-7-enoyl, n-C14:1) -> Phosphatidylglycerol (ditetradec-7-enoyl, n-C14:1) + phosphate  (cytoplasm)
   Genes: WP_004191729.1 or KPNIH8_RS21345 or WP_002901779.1 or KPNIH8_RS08880

56. Phosphatidylserine syntase (n-C14:1) (PSSA141), EC 2.7.8.8
   CDP-1,2-ditetradec-7-enoylglycerol + L-serine -> CMP + H+ + phosphatidylserine (ditetradec-7-enoyl, n-C14:1)  (cytoplasm)
   Genes: KPNIH8_RS07710

57. Phosphatidylserine decarboxylase (n-C14:1) (PSD141), EC 4.1.1.65
   H+ + phosphatidylserine (ditetradec-7-enoyl, n-C14:1) -> CO2 + phosphatidylethanolamine (ditetradec-7-enoyl, n-C14:1)  (cytoplasm)
   Genes: KPNIH8_RS02200

58. Lysophospholipase L1 (2-acylglycerophosphotidate, n-C14:1) (LPLIPAL1A141), EC 3.1.1.5
   1-tetradec-7-enoyl-sn-glycerol 3-phosphate + H2O -> Glycerol 3-phosphate + H+ + tetradecenoate (n-C14:1)  (cytoplasm)
   Genes: KPNIH8_RS06885 or WP_002883412.1

59. glycerol-3-phosphate acyltransferase (C16:0) (G3PAT160), EC 2.3.1.15
   Glycerol 3-phosphate + Palmitoyl-ACP (n-C16:0ACP) -> 1-hexadecanoyl-sn-glycerol 3-phosphate + acyl carrier protein  (cytoplasm)
   Genes: KPNIH8_RS12445 or WP_002916866.1 or (KPNIH8_RS24315 and KPNIH8_RS0128700)

60. palmitoyl-1-acylglycerol-3-phosphate O-acyltransferase (ACOAAGPAT160), EC 2.3.1.51
   1-hexadecanoyl-sn-glycerol 3-phosphate + Palmitoyl-CoA (n-C16:0CoA) -> CoA + 1,2-dihexadecanoyl-sn-glycerol 3-phosphate  (cytoplasm)
   Genes: KPNIH8_RS24455 or WP_002916826.1

61. CDP-diacylglycerol synthetase (n-C16:0) (DASYN160), EC 2.7.7.41
   CTP + H+ + 1,2-dihexadecanoyl-sn-glycerol 3-phosphate -> CDP-1,2-dihexadecanoylglycerol + Diphosphate  (cytoplasm)
   Genes: WP_002889318.1 or KPNIH8_RS08210

62. CDP-Diacylglycerol pyrophostatase (n-C16:0) (CDAPPA160), EC 3.6.1.26
   CDP-1,2-dihexadecanoylglycerol + H2O -> CMP + 2 H+ + 1,2-dihexadecanoyl-sn-glycerol 3-phosphate  (cytoplasm)
   Genes: KPNIH8_RS05265

63. Phosphatidylglycerol synthase (n-C16:0) (PGSA160), EC 2.7.8.5
   CDP-1,2-dihexadecanoylglycerol + Glycerol 3-phosphate -> CMP + H+ + Phosphatidylglycerophosphate (dihexadecanoyl, n-C16:0)  (cytoplasm)
   Genes: WP_002911537.1 or KPNIH8_RS12745

64. phosphatidylglycerol phosphate phosphatase (n-C16:0) (PGPP160), EC 3.1.3.27
   H2O + Phosphatidylglycerophosphate (dihexadecanoyl, n-C16:0) -> Phosphatidylglycerol (dihexadecanoyl, n-C16:0) + phosphate  (cytoplasm)
   Genes: WP_004191729.1 or KPNIH8_RS21345 or KPNIH8_RS08880 or WP_002901779.1

65. Phosphatidylserine syntase (n-C16:0) (PSSA160), EC 2.7.8.8
   CDP-1,2-dihexadecanoylglycerol + L-serine -> CMP + H+ + phosphatidylserine (dihexadecanoyl, n-C16:0)  (cytoplasm)
   Genes: KPNIH8_RS07710

66. Phosphatidylserine decarboxylase (n-C16:0) (PSD160), EC 4.1.1.65
   H+ + phosphatidylserine (dihexadecanoyl, n-C16:0) -> CO2 + phosphatidylethanolamine (dihexadecanoyl, n-C16:0)  (cytoplasm)
   Genes: KPNIH8_RS02200

67. 1-hexadecanoyl-sn-glycerol 3-phosphate O-acyltransferase (n-C16:0) (AGPAT160), EC 2.3.1.51
   1-hexadecanoyl-sn-glycerol 3-phosphate + Palmitoyl-ACP (n-C16:0ACP) -> acyl carrier protein + 1,2-dihexadecanoyl-sn-glycerol 3-phosphate  (cytoplasm)
   Genes: KPNIH8_RS24455 or WP_002916826.1

68. Lysophospholipase L1 (2-acylglycerophosphotidate, n-C16:0) (LPLIPAL1A160), EC 3.1.1.5
   1-hexadecanoyl-sn-glycerol 3-phosphate + H2O -> Glycerol 3-phosphate + H+ + Hexadecanoate (n-C16:0)  (cytoplasm)
   Genes: WP_002883412.1 or KPNIH8_RS06885

69. glycerol-3-phosphate acyltransferase (C16:1) (G3PAT161), EC 2.3.1.15
   Glycerol 3-phosphate + cis-hexadec-9-enoyl-[acyl-carrier protein] (n-C16:1) -> 1-hexadec-9-enoyl-sn-glycerol 3-phosphate + acyl carrier protein  (cytoplasm)
   Genes: KPNIH8_RS12445 or WP_002916866.1 or (KPNIH8_RS24315 and KPNIH8_RS0128700)

70. 1-hexadec-7-enoyl-sn-glycerol 3-phosphate O-acyltransferase (n-C16:1) (AGPAT161), EC 2.3.1.51
   1-hexadec-9-enoyl-sn-glycerol 3-phosphate + cis-hexadec-9-enoyl-[acyl-carrier protein] (n-C16:1) -> acyl carrier protein + 1,2-dihexadec-9-enoyl-sn-glycerol 3-phosphate  (cytoplasm)
   Genes: WP_002916826.1 or KPNIH8_RS24455

71. CDP-diacylglycerol synthetase (n-C16:1) (DASYN161), EC 2.7.7.41
   CTP + H+ + 1,2-dihexadec-9-enoyl-sn-glycerol 3-phosphate -> CDP-1,2-dihexadec-9-enoylglycerol + Diphosphate  (cytoplasm)
   Genes: KPNIH8_RS08210 or WP_002889318.1

72. CDP-Diacylglycerol pyrophostatase (n-C16:1) (CDAPPA161), EC 3.6.1.26
   CDP-1,2-dihexadec-9-enoylglycerol + H2O -> CMP + 2 H+ + 1,2-dihexadec-9-enoyl-sn-glycerol 3-phosphate  (cytoplasm)
   Genes: KPNIH8_RS05265

73. Phosphatidylglycerol synthase (n-C16:1) (PGSA161), EC 2.7.8.5
   CDP-1,2-dihexadec-9-enoylglycerol + Glycerol 3-phosphate -> CMP + H+ + Phosphatidylglycerophosphate (dihexadec-9-enoyl, n-C16:1)  (cytoplasm)
   Genes: KPNIH8_RS12745 or WP_002911537.1

74. phosphatidylglycerol phosphate phosphatase (n-C16:1) (PGPP161), EC 3.1.3.27
   H2O + Phosphatidylglycerophosphate (dihexadec-9-enoyl, n-C16:1) -> Phosphatidylglycerol (dihexadec-9-enoyl, n-C16:1) + phosphate  (cytoplasm)
   Genes: WP_004191729.1 or KPNIH8_RS21345 or KPNIH8_RS08880 or WP_002901779.1

75. Phosphatidylserine syntase (n-C16:1) (PSSA161), EC 2.7.8.8
   CDP-1,2-dihexadec-9-enoylglycerol + L-serine -> CMP + H+ + phosphatidylserine (dihexadec-9-enoyl, n-C16:1)  (cytoplasm)
   Genes: KPNIH8_RS07710

76. Phosphatidylserine decarboxylase (n-C16:1) (PSD161), EC 4.1.1.65
   H+ + phosphatidylserine (dihexadec-9-enoyl, n-C16:1) -> CO2 + phosphatidylethanolamine (dihexadec-9enoyl, n-C16:1)  (cytoplasm)
   Genes: KPNIH8_RS02200

77. Lysophospholipase L1 (2-acylglycerophosphotidate, n-C16:1) (LPLIPAL1A161), EC 3.1.1.5
   1-hexadec-9-enoyl-sn-glycerol 3-phosphate + H2O -> Glycerol 3-phosphate + H+ + Hexadecenoate (n-C16:1)  (cytoplasm)
   Genes: KPNIH8_RS06885 or WP_002883412.1

78. glycerol-3-phosphate acyltransferase (C18:0) (G3PAT180), EC 2.3.1.15
   Glycerol 3-phosphate + Octadecanoyl-ACP (n-C18:0ACP) -> 1-octadecanoyl-sn-glycerol 3-phosphate + acyl carrier protein  (cytoplasm)
   Genes: KPNIH8_RS12445 or WP_002916866.1 or (KPNIH8_RS24315 and KPNIH8_RS0128700)

79. stearoyl-1-acylglycerol-3-phosphate O-acyltransferase (ACOAAGPAT180), EC 2.3.1.51
   1-octadecanoyl-sn-glycerol 3-phosphate + Stearoyl-CoA (n-C18:0CoA) -> CoA + 1,2-dioctadecanoyl-sn-glycerol 3-phosphate  (cytoplasm)
   Genes: KPNIH8_RS24455 or WP_002916826.1

80. CDP-diacylglycerol synthetase (n-C18:0) (DASYN180), EC 2.7.7.41
   CTP + H+ + 1,2-dioctadecanoyl-sn-glycerol 3-phosphate -> CDP-1,2-dioctadecanoylglycerol + Diphosphate  (cytoplasm)
   Genes: KPNIH8_RS08210 or WP_002889318.1

81. CDP-Diacylglycerol pyrophostatase (n-C18:0) (CDAPPA180), EC 3.6.1.26
   CDP-1,2-dioctadecanoylglycerol + H2O -> CMP + 2 H+ + 1,2-dioctadecanoyl-sn-glycerol 3-phosphate  (cytoplasm)
   Genes: KPNIH8_RS05265

82. Phosphatidylglycerol synthase (n-C18:0) (PGSA180), EC 2.7.8.5
   CDP-1,2-dioctadecanoylglycerol + Glycerol 3-phosphate -> CMP + H+ + Phosphatidylglycerophosphate (dioctadecanoyl, n-C18:0)  (cytoplasm)
   Genes: WP_002911537.1 or KPNIH8_RS12745

83. phosphatidylglycerol phosphate phosphatase (n-C18:0) (PGPP180), EC 3.1.3.27
   H2O + Phosphatidylglycerophosphate (dioctadecanoyl, n-C18:0) -> Phosphatidylglycerol (dioctadecanoyl, n-C18:0) + phosphate  (cytoplasm)
   Genes: KPNIH8_RS21345 or WP_004191729.1 or KPNIH8_RS08880 or WP_002901779.1

84. Phosphatidylserine syntase (n-C18:0) (PSSA180), EC 2.7.8.8
   CDP-1,2-dioctadecanoylglycerol + L-serine -> CMP + H+ + phosphatidylserine (dioctadecanoyl, n-C18:0)  (cytoplasm)
   Genes: KPNIH8_RS07710

85. Phosphatidylserine decarboxylase (n-C18:0) (PSD180), EC 4.1.1.65
   H+ + phosphatidylserine (dioctadecanoyl, n-C18:0) -> CO2 + phosphatidylethanolamine (dioctadecanoyl, n-C18:0)  (cytoplasm)
   Genes: KPNIH8_RS02200

86. 1-octadecanoyl-sn-glycerol 3-phosphate O-acyltransferase (n-C18:0) (AGPAT180), EC 2.3.1.51
   1-octadecanoyl-sn-glycerol 3-phosphate + Octadecanoyl-ACP (n-C18:0ACP) -> acyl carrier protein + 1,2-dioctadecanoyl-sn-glycerol 3-phosphate  (cytoplasm)
   Genes: WP_002916826.1 or KPNIH8_RS24455

87. Lysophospholipase L1 (2-acylglycerophosphotidate, n-C18:0) (LPLIPAL1A180), EC 3.1.1.5
   1-octadecanoyl-sn-glycerol 3-phosphate + H2O -> Glycerol 3-phosphate + H+ + octadecanoate (n-C18:0)  (cytoplasm)
   Genes: WP_002883412.1 or KPNIH8_RS06885

88. glycerol-3-phosphate acyltransferase (C18:1) (G3PAT181), EC 2.3.1.15
   Glycerol 3-phosphate + cis-octadec-11-enoyl-[acyl-carrier protein] (n-C18:1) -> 1-octadec-11-enoyl-sn-glycerol 3-phosphate + acyl carrier protein  (cytoplasm)
   Genes: KPNIH8_RS12445 or WP_002916866.1 or (KPNIH8_RS24315 and KPNIH8_RS0128700)

89. 1-octadec-7-enoyl-sn-glycerol 3-phosphate O-acyltransferase (n-C18:1) (AGPAT181), EC 2.3.1.51
   1-octadec-11-enoyl-sn-glycerol 3-phosphate + cis-octadec-11-enoyl-[acyl-carrier protein] (n-C18:1) -> acyl carrier protein + 1,2-dioctadec-11-enoyl-sn-glycerol 3-phosphate  (cytoplasm)
   Genes: WP_002916826.1 or KPNIH8_RS24455

90. CDP-diacylglycerol synthetase (n-C18:1) (DASYN181), EC 2.7.7.41
   CTP + H+ + 1,2-dioctadec-11-enoyl-sn-glycerol 3-phosphate -> CDP-1,2-dioctadec-11-enoylglycerol + Diphosphate  (cytoplasm)
   Genes: KPNIH8_RS08210 or WP_002889318.1

91. CDP-Diacylglycerol pyrophostatase (n-C18:1) (CDAPPA181), EC 3.6.1.26
   CDP-1,2-dioctadec-11-enoylglycerol + H2O -> CMP + 2 H+ + 1,2-dioctadec-11-enoyl-sn-glycerol 3-phosphate  (cytoplasm)
   Genes: KPNIH8_RS05265

92. Phosphatidylglycerol synthase (n-C18:1) (PGSA181), EC 2.7.8.5
   CDP-1,2-dioctadec-11-enoylglycerol + Glycerol 3-phosphate -> CMP + H+ + Phosphatidylglycerophosphate (dioctadec-11-enoyl, n-C18:1)  (cytoplasm)
   Genes: WP_002911537.1 or KPNIH8_RS12745

93. phosphatidylglycerol phosphate phosphatase (n-C18:1) (PGPP181), EC 3.1.3.27
   H2O + Phosphatidylglycerophosphate (dioctadec-11-enoyl, n-C18:1) -> Phosphatidylglycerol (dioctadec-11-enoyl, n-C18:1) + phosphate  (cytoplasm)
   Genes: KPNIH8_RS21345 or WP_004191729.1 or WP_002901779.1 or KPNIH8_RS08880

94. Phosphatidylserine syntase (n-C18:1) (PSSA181), EC 2.7.8.8
   CDP-1,2-dioctadec-11-enoylglycerol + L-serine -> CMP + H+ + phosphatidylserine (dioctadec-11-enoyl, n-C18:1)  (cytoplasm)
   Genes: KPNIH8_RS07710

95. Phosphatidylserine decarboxylase (n-C18:1) (PSD181), EC 4.1.1.65
   H+ + phosphatidylserine (dioctadec-11-enoyl, n-C18:1) -> CO2 + phosphatidylethanolamine (dioctadec-11-enoyl, n-C18:1)  (cytoplasm)
   Genes: KPNIH8_RS02200

96. Lysophospholipase L1 (2-acylglycerophosphotidate, n-C18:1) (LPLIPAL1A181), EC 3.1.1.5
   1-octadec-11-enoyl-sn-glycerol 3-phosphate + H2O -> Glycerol 3-phosphate + H+ + octadecenoate (n-C18:1)  (cytoplasm)
   Genes: WP_002883412.1 or KPNIH8_RS06885

97. anteisopentadecanoyl-glycerol-3-phosphate O-acyltransferase (G3PATAI15), EC 2.3.1.15
   fa4coa,Anteiso-C15:0 CoA Anteisopentadecanoyl-CoA + Glycerol 3-phosphate + H+ -> 1-anteisopentadecanoyl-sn-glycerol 3-phosphate (12-methyl-tetradecanoyl, anteiso-C15) + CoA  (cytoplasm)
   Genes: WP_002916866.1 or KPNIH8_RS12445 or (KPNIH8_RS24315 and KPNIH8_RS0128700)

98. anteisopentadecanoyl-1-acylglycerol-3-phosphate O-acyltransferase (ACOAAGPATAI15), EC 2.3.1.51
   1-anteisopentadecanoyl-sn-glycerol 3-phosphate (12-methyl-tetradecanoyl, anteiso-C15) + fa4coa,Anteiso-C15:0 CoA Anteisopentadecanoyl-CoA -> CoA + H+ + 1,2-dianteisopentadecanoyl-sn-glycerol 3-phosphate (12-methyl-tetradecanoyl, anteiso-C15)  (cytoplasm)
   Genes: KPNIH8_RS24455 or WP_002916826.1

99. anteisopentadecanoyl-phosphatidate cytidylyltransferase (DASYNAI15), EC 2.7.7.41
   CTP + H+ + 1,2-dianteisopentadecanoyl-sn-glycerol 3-phosphate (12-methyl-tetradecanoyl, anteiso-C15) -> CDP-1,2-dianteisopentadecanoylglycerol (12-methyl-tetradecanoyl, anteiso-C15) + Diphosphate  (cytoplasm)
   Genes: KPNIH8_RS08210 or WP_002889318.1

100. anteisopentadecanoyl-CDPdiacylglycerolsn-glycerol-3-phosphate 3-phosphatidyltransferase (PGSAAI15), EC 2.7.8.5
   CDP-1,2-dianteisopentadecanoylglycerol (12-methyl-tetradecanoyl, anteiso-C15) + Glycerol 3-phosphate -> CMP + H+ + Phosphatidylglycerophosphate (12-methyl-tetradecanoyl, anteiso-C15)  (cytoplasm)
   Genes: WP_002911537.1 or KPNIH8_RS12745

101. anteisopentadecanoyl-Phosphatidylglycerophosphate phosphohydrolase (PGPPAI15), EC 3.1.3.27
   H2O + Phosphatidylglycerophosphate (12-methyl-tetradecanoyl, anteiso-C15) -> Phosphatidylglycerol (12-methyl-tetradecanoyl, anteiso-C15) + phosphate  (cytoplasm)
   Genes: WP_004191729.1 or KPNIH8_RS21345 or KPNIH8_RS08880 or WP_002901779.1

102. anteisopentadecanoyl-CDPdiacylglycerol-serine O-phosphatidyltransferase (PSSAAI15), EC 2.7.8.8
   CDP-1,2-dianteisopentadecanoylglycerol (12-methyl-tetradecanoyl, anteiso-C15) + L-serine -> CMP + H+ + Phosphatidylserine (12-methyl-tetradecanoyl, anteiso-C15)  (cytoplasm)
   Genes: KPNIH8_RS07710

103. anteisopentadecanoyl-phosphatidylserine decarboxylase (PSDAI15), EC 4.1.1.65
   H+ + Phosphatidylserine (12-methyl-tetradecanoyl, anteiso-C15) -> CO2 + Phosphatidylethanolamine (12-methyl-tetradecanoyl, anteiso-C15)  (cytoplasm)
   Genes: KPNIH8_RS02200

104. anteisoheptadecanoyl-glycerol-3-phosphate O-acyltransferase (G3PATAI17), EC 2.3.1.15
   fa12coa,Anteiso-C17:0 CoA Anteisoheptadecanoyl-CoA + Glycerol 3-phosphate -> 1-anteisoheptadecanoyl-sn-glycerol 3-phosphate (14-methyl-hexadecanoyl, anteiso-C17) + CoA  (cytoplasm)
   Genes: KPNIH8_RS12445 or WP_002916866.1 or (KPNIH8_RS0128700 and KPNIH8_RS24315)

105. anteisoheptadecanoyl-1-acylglycerol-3-phosphate O-acyltransferase (ACOAAGPATAI17), EC 2.3.1.51
   1-anteisoheptadecanoyl-sn-glycerol 3-phosphate (14-methyl-hexadecanoyl, anteiso-C17) + fa12coa,Anteiso-C17:0 CoA Anteisoheptadecanoyl-CoA -> CoA + 1,2-dianteisoheptadecanoyl-sn-glycerol 3-phosphate (14-methyl-hexadecanoyl, anteiso-C17)  (cytoplasm)
   Genes: KPNIH8_RS24455 or WP_002916826.1

106. anteisoheptadecanoyl-phosphatidate cytidylyltransferase (DASYNAI17), EC 2.7.7.41
   CTP + H+ + 1,2-dianteisoheptadecanoyl-sn-glycerol 3-phosphate (14-methyl-hexadecanoyl, anteiso-C17) -> CDP-1,2-dianteisoheptadecanoylglycerol (14-methyl-hexadecanoyl, anteiso-C17) + Diphosphate  (cytoplasm)
   Genes: KPNIH8_RS08210 or WP_002889318.1

107. anteisoheptadecanoyl-CDPdiacylglycerolsn-glycerol-3-phosphate 3-phosphatidyltransferase (PGSAAI17), EC 2.7.8.5
   CDP-1,2-dianteisoheptadecanoylglycerol (14-methyl-hexadecanoyl, anteiso-C17) + Glycerol 3-phosphate -> CMP + H+ + Phosphatidylglycerophosphate (14-methyl-hexadecanoyl, anteiso-C17)  (cytoplasm)
   Genes: WP_002911537.1 or KPNIH8_RS12745

108. anteisoheptadecanoyl-Phosphatidylglycerophosphate phosphohydrolase (PGPPAI17), EC 3.1.3.27
   H2O + Phosphatidylglycerophosphate (14-methyl-hexadecanoyl, anteiso-C17) -> Phosphatidylglycerol (14-methyl-hexadecanoyl, anteiso-C17) + phosphate  (cytoplasm)
   Genes: WP_004191729.1 or KPNIH8_RS21345 or KPNIH8_RS08880 or WP_002901779.1